EMBL GEMs Cardinium endosymbiont cEper1 of Encarsia pergandiella: Glycine, serine, alanine, and threonine metabolism
Organism: Cardinium endosymbiont cEper1 of Encarsia pergandiella
3 reactions and 1 gene.
The model file names no subsystems; reactions are grouped by the subsystem or pathway that their identifiers have in BiGG, VMH, KEGG or MetaCyc, so a group may be only a fragment of its pathway.

1. HSDx, EC 1.1.1.3
   L-Homoserine + Nicotinamide adenine dinucleotide <-> L-Aspartate 4-semialdehyde + H+ + Nicotinamide adenine dinucleotide - reduced  (cytosol)

2. L-allo-Threonine Aldolase, EC 4.1.2.5
   L-Allo-threonine -> Acetaldehyde + Glycine  (cytosol)
   Genes: WP_041546274.1

3. Threonine aldolase, EC 4.1.2.5
   L-Threonine -> Acetaldehyde + Glycine  (cytosol)
   Genes: WP_041546274.1